1199191.3 (emmamglass/PATHGENN): Primary bile acid biosynthesis
Organism: Legionella pneumophila subsp. pneumophila str. Thunder Bay
4 reactions and 1 gene.
The model file names no subsystems; reactions are grouped by the subsystem or pathway that their identifiers have in BiGG, VMH, KEGG or MetaCyc, so a group may be only a fragment of its pathway.
Identifiers like mmed:Mame_02196 are KEGG genes, often of other species, which seem to stand in for this genome's matching genes.

1. Glycochenodeoxycholate amidohydrolase (rxn02795_c), EC 3.5.1.24
   Glycochenodeoxycholate + H2O <-> Chenodiol + Glycine  (cytosol)
   Genes: mmed:Mame_02196

2. Glycocholate amidohydrolase (rxn04068_c), EC 3.5.1.24
   Glycocholate + H2O <-> Cholate + Glycine  (cytosol)
   Genes: mmed:Mame_02196

3. Taurocholate amidohydrolase (rxn02015_c), EC 3.5.1.24
   Taurocholate + H2O <-> Taurine + Cholate  (cytosol)
   Genes: mmed:Mame_02196

4. chenodeoxycholoyltaurine amidohydrolase (rxn02796_c), EC 3.5.1.24, 3.5.1.74
   Taurochenodeoxycholate + H2O <-> Taurine + Chenodiol  (cytosol)
   Genes: mmed:Mame_02196